One subsystem of Path2Models BMID000000140515, a genome-scale metabolic model of Clostridium perfringens (strain ATCC 13124 / NCTC 8237 / Type A): 7 reactions and 19 genes.
The model assigns no subsystems; reactions are grouped by the KEGG pathway of their KEGG reaction, so a group may be only a fragment of its pathway. Arrows are two-way because the pipeline did not curate directions.

1. L-Glutamine amidohydrolase, EC 1.4.1.13, 1.4.7.1, 3.5.1.2, 3.5.1.38, 4.3.3.6, 6.3.5.4, 6.3.5.5
   H2O + L-glutamine zwitterion <=> NH4(+) + L-glutamate  (intracellular)
   Genes: CPF_0571 or CPF_2251 or CPF_2894 or MetaCyc_GHAW_586_MONOMER or MetaCyc_GHAW_1480_MONOMER or MetaCyc_GHAW_2265_MONOMER or MetaCyc_GHAW_2917_MONOMER or MetaCyc_GHAW_2918_MONOMER

2. L-Glutamate:NADP+ oxidoreductase (deaminating), EC 1.4.1.13, 1.4.1.2, 1.4.1.3, 1.4.1.4
   H2O + NADP(+) + L-glutamate <=> H(+) + NH4(+) + 2-oxoglutarate + NADPH  (intracellular)
   Genes: CPF_1770 or CPF_1463 or CPF_1924 or CPF_2776 or MetaCyc_GHAW_1480_MONOMER or MetaCyc_GHAW_1786_MONOMER

3. L-glutamate:NAD+ oxidoreductase (deaminating), EC 1.4.1.2, 1.4.1.3, 1.4.1.4
   H2O + NAD(+) + L-glutamate <=> H(+) + NADH(2-) + NH4(+) + 2-oxoglutarate  (intracellular)
   Genes: CPF_1770 or CPF_1463 or CPF_1924 or CPF_2776

4. D-Glutamine amidohydrolase, EC 3.5.1.2, 3.5.1.35, 3.5.1.38
   NH4(+) + D-glutamate <=> D-glutamine + H2O  (intracellular)
   Genes: CPF_0571 or CPF_2251

5. glutamate racemase, EC 5.1.1.3
   L-glutamate <=> D-glutamate  (intracellular)
   Genes: CPF_2893 or MetaCyc_GHAW_2913_MONOMER

6. UDP-N-acetylmuramoyl-L-alanine:D-glutamate ligase(ADP-forming), EC 6.3.2.9
   H(+) + ADP + phosphate + UDP-N-acetylmuramoyl-L-alanyl-D-glutamate(4-) <=> UDP-N-acetylmuramoyl-L-alaninate(3-) + ATP + D-glutamate  (intracellular)
   Genes: CPF_2774 or MetaCyc_GHAW_2794_MONOMER

7. UDP-N-acetylmuramate:L-alanine ligase (ADP-forming), EC 6.3.2.8
   H(+) + UDP-N-acetylmuramoyl-L-alaninate(3-) + ADP + phosphate <=> ATP + L-alanine zwitterion + UDP-N-acetyl-alpha-D-muramate  (intracellular)
   Genes: CPF_2816 or MetaCyc_GHAW_2836_MONOMER

Subsystem: D-Glutamine and D-glutamate metabolism